AGORA2 Streptococcus agalactiae GB00115: Vitamin B12 metabolism
Organism: Streptococcus agalactiae GB00115
10 reactions.

1. Cobinamide adenyltransferase (CBIAT), EC 2.5.1.17
   ATP + Cobinamide + H+ ⇌ Adenosyl cobinamide + triphosphate(5-)  (cytosol)
   MetaNetX MNXR81868

2. Adenosyl cobinamide kinase (ADOCBIK), EC 2.7.1.156
   Adenosyl cobinamide + ATP → Adenosyl cobinamide phosphate + ADP + H+  (cytosol)
   MetaNetX MNXR81559

3. Adenosyl cobinamide phosphate guanyltransferase (ACBIPGT), EC 2.7.1.156
   Adenosyl cobinamide phosphate + GTP + H+ → Adenosine-GDP-cobinamide + Diphosphate  (cytosol)
   MetaNetX MNXR356

4. Adenosylcobalamin 5-phosphate synthase (ADOCBLS), EC 3.1.3.73
   Adenosine-GDP-cobinamide + N1-(alpha-D-ribosyl)-5,6-dimethylbenzimidazole → Adenosylcobalamin + GMP + H+  (cytosol)
   MetaNetX MNXR81563

5. Oxygen Independent coproporphyrinogen-III oxidase (CPPPGO2), EC 1.3.99.22
   2 S-Adenosyl-L-methionine + Coproporphyrinogen III → 2 CO2 + 2 5-Deoxyadenosine + 2 L-methionine + Protoporphyrinogen IX  (cytosol)
   MetaNetX MNXR1273

6. protoporphyrinogen oxidase (anaerobic) (PPPGO3), EC 1.3.3.4
   3 Fumarate + Protoporphyrinogen IX → Protoporphyrin + 3 Succinate  (cytosol)
   MetaNetX MNXR69778

7. alpha-ribazole 5-phosphate phosphatase (RZ5PP), EC 3.1.3.-
   N1-(5-Phospho-alpha-D-ribosyl)-5,6-dimethylbenzimidazole + H2O → phosphate + N1-(alpha-D-ribosyl)-5,6-dimethylbenzimidazole  (cytosol)
   MetaNetX MNXR4671

8. uroporphyrinogen methyltransferase (UPP3MT), EC 2.1.1.107
   2 S-Adenosyl-L-methionine + Uroporphyrinogen III → 2 S-Adenosyl-L-homocysteine + dihydrosirohydrochlorin + H+  (cytosol)
   MetaNetX MNXR5286

9. sirohydrochlorin dehydrogenase (NAD) (SHCHD2), EC 1.3.1.76, 2.1.1.107
   dihydrosirohydrochlorin + NAD+ → H+ + NADH + sirohydrochlorin  (cytosol)
   MetaNetX MNXR69898

10. sirohydrochlorin ferrochelatase (SHCHF), EC 2.1.1.107, 1.3.1.76, 4.99.1.4
   Fe2+ + sirohydrochlorin → 3 H+ + Siroheme  (cytosol)
   MetaNetX MNXR69900